One subsystem of AGORA2 Escherichia coli DEC13E, a genome-scale metabolic model of Escherichia coli DEC13E, version 2.01: 15 reactions and 23 genes.

- 5-amino-1-(5-phospho-D-ribosyl)imidazole + Water -> 4-Amino-5-hydroxymethyl-2-methylpyrimidine + glycolaldehyde + 0.5 O2 + hydrogenphosphate in the cytosol. 4-amino-5-hydroxymethyl-2-methylpyrimidine synthetase, encoded by BD77_RS01975. MetaNetX MNXR80464.
- 4-Amino-5-hydroxymethyl-2-methylpyrimidine + ATP -> 4-Amino-2-methyl-5-phosphomethylpyrimidine + ADP + proton in the cytosol. hydroxymethylpyrimidine kinase (ATP) (EC 2.7.1.49), encoded by BD77_RS11490. MetaNetX MNXR2985.
- 4-Amino-2-methyl-5-phosphomethylpyrimidine + ATP -> 2-Methyl-4-amino-5-hydroxymethylpyrimidine diphosphate + ADP in the cytosol. phosphomethylpyrimidine kinase (EC 2.7.4.7), encoded by 868200.3.2410_18.peg. MetaNetX MNXR69768.
- 2-Methyl-4-amino-5-hydroxymethylpyrimidine diphosphate + 4-Methyl-5-(2-phosphoethyl)-thiazole + proton -> Diphosphate + Thiamin monophosphate in the cytosol. thiamine-phosphate diphosphorylase (EC 2.5.1.3), encoded by BD77_RS01980. MetaNetX MNXR55960.
- Water + Thiamin monophosphate -> hydrogenphosphate + Thiamin in the cytosol. Thiamin Phosphatase (EC 3.1.3.1, 3.1.3.100, 3.1.3.2), no gene assigned. KEGG R02135; MetaNetX MNXR104823.
- ATP + Thiamin -> ADP + proton + Thiamin monophosphate in the cytosol. thiamine kinase (EC 2.7.1.89), encoded by WP_001116594.1 or BD77_RS16440.
- ATP + Thiamin monophosphate -> ADP + Thiamine diphosphate in the cytosol. thiamine-phosphate kinase (EC 2.7.4.16), encoded by BD77_RS20470 or WP_000742089.1.
- 2-Methyl-4-amino-5-hydroxymethylpyrimidine diphosphate + 4-Methyl-5-[2-(phosphonooxy)ethyl]-1,3-thiazole-2-carboxylate + 2 proton <-> Carbon dioxide + Diphosphate + Thiamin monophosphate in the cytosol. Thiamine-phosphate diphosphorylase, encoded by 868200.3.4437_5.peg.
- Water + Thiamin -> 4-Amino-5-hydroxymethyl-2-methylpyrimidine + 4-Methyl-5-(2-hydroxyethyl)-thiazole + proton in the cytosol. thiaminase (EC 3.5.99.2), encoded by WP_001237072.1 or WP_000766900.1 or BD77_RS19325. MetaNetX MNXR5106.
- 4-Methyl-5-(2-hydroxyethyl)-thiazole + ATP -> 4-Methyl-5-(2-phosphoethyl)-thiazole + ADP + proton in the cytosol. hydroxyethylthiazole kinase (EC 2.7.1.50), encoded by WP_001195631.1 or BD77_RS11485. MetaNetX MNXR2946.
- 5-amino-1-(5-phospho-D-ribosyl)imidazole + Water + Nicotinamide adenine dinucleotide -> 4-Amino-2-methyl-5-phosphomethylpyrimidine + 2 Formate + 3 proton + Nicotinamide adenine dinucleotide - reduced in the cytosol. 4-amino-2-methyl-5-phosphomethylpyrimidine synthetase, no gene assigned. MetaNetX MNXR68362.
- 5-amino-1-(5-phospho-D-ribosyl)imidazole + S-Adenosyl-L-methionine -> 4-Amino-2-methyl-5-phosphomethylpyrimidine + carbon monoxide + 5-Deoxyadenosine + Formate + 2 proton + L-methionine in the cytosol. 4-amino-2-methyl-5-phosphomethylpyrimidine synthetase, encoded by 868200.3.4438_16.peg.
- Adenylyl-[ThiS protein] + S-sulfanylcysteine-[IscS protein] + Nicotinamide adenine dinucleotide phosphate - reduced <-> AMP + HS-[IscS protein] + Nicotinamide adenine dinucleotide phosphate + Thiocarboxy-[ThiS protein] in the cytosol. tRNA uracil 4-sulfurtransferase, encoded by 868200.3.427_21.peg.
- 1-deoxy-D-xylulose 5-phosphate + Iminoglycine + Thiocarboxy-[ThiS protein] <-> 2-[(2R,5Z)-2-Carboxy-4-methylthiazol-5(2H)-ylidene]ethyl phosphate + 2 Water + proton + [ThiS protein] in the cytosol. Thiazole synthase, encoded by 868200.3.4434.peg.
- ATP + L-cysteine + 1-deoxy-D-xylulose 5-phosphate + L-tyrosine -> 4-Hydroxy-benzyl alcohol + 4-Methyl-5-(2-phosphoethyl)-thiazole + L-alanine + AMP + Carbon dioxide + Water + proton + Diphosphate in the cytosol. thiazole phosphate synthesis, encoded by (BD77_RS01990 or WP_001166230.1) and BD77_RS01995 and WP_000144575.1 and unknown gene and (BD77_RS14595 or BD77_RS01985) and unknown gene. MetaNetX MNXR69971.

Genes: BD77_RS01975, 868200.3.4438_16.peg, 868200.3.4434.peg, WP_001195631.1, BD77_RS11485, BD77_RS11490, 868200.3.2410_18.peg, 868200.3.427_21.peg, BD77_RS01990, WP_001166230.1, BD77_RS01995, WP_000144575.1, BD77_RS14595, BD77_RS01985, WP_001116594.1, BD77_RS16440, WP_001237072.1, WP_000766900.1, BD77_RS19325, BD77_RS20470, WP_000742089.1, BD77_RS01980, 868200.3.4437_5.peg

Subsystem: Thiamine metabolism